Pentose and glucuronate interconversions in Enterococcus gilvus CR1
Subsystem of AGORA2 Enterococcus gilvus CR1, a genome-scale metabolic model of Enterococcus gilvus CR1, version 2.01. It holds 6 reactions and 12 genes.

1. arabinose-5-phosphate isomerase, EC 5.3.1.13
   D-ribulose 5-phosphate(2-) ⇌ D-Arabinose 5-phosphate  (cytosol)
   Genes: EGCR1_RS15050
   MetaNetX MNXR300

2. L-arabinitol:NADP oxidoreductase, EC 1.1.1.21
   L-arabinitol + NADP+ ⇌ L-arabinose + H+ + NADPH  (cytosol)
   Genes: EGCR1_RS03515 or EGCR1_RS11680 or EGCR1_RS13115 or EGCR1_RS15100
   MetaNetX MNXR757

3. D-mannonate hydrolyase, EC 4.2.1.8
   D-Mannonate → 2-Dehydro-3-deoxy-D-gluconate + H2O  (cytosol)
   Genes: uxuA
   MetaNetX MNXR3617

4. 2-dehydro-3-deoxygluconokinase, EC 2.7.1.178, 2.7.1.45
   2-Dehydro-3-deoxy-D-gluconate + ATP → 2-Dehydro-3-deoxy-D-gluconate 6-phosphate + ADP + H+  (cytosol)
   Genes: EGCR1_RS06790 or EGCR1_RS09355

5. L-ribulose-phosphate 4-epimerase, EC 5.1.3.4
   L-Ribulose 5-phosphate ⇌ D-xylulose 5-phosphate(2-)  (cytosol)
   Genes: EGCR1_RS13865 or EGCR1_RS06725 or EGCR1_RS12775
   MetaNetX MNXR4588

6. Rhamnulokinase, EC 2.7.1.5
   ATP + L-xylulose ⇌ ADP + H+ + L-Xylulose 1-phosphate  (cytosol)
   Genes: rhaB
   MetaNetX MNXR73818

Genes: EGCR1_RS15050, EGCR1_RS03515, EGCR1_RS11680, EGCR1_RS13115, EGCR1_RS15100, EGCR1_RS06790, EGCR1_RS09355, uxuA, EGCR1_RS13865, EGCR1_RS06725, EGCR1_RS12775, rhaB